1196174.3 (emmamglass/PATHGENN): genome-scale metabolic model of Listeria monocytogenes serotype 4b str. 02-6679
File 1196174.3.sbml in the GitHub repository emmamglass/PATHGENN.

The model has 1122 reactions, 1185 metabolites and 1084 genes. Metabolites by compartment: cytosol 1147, extracellular 38.
The model file names no subsystems; reactions are grouped by the subsystem or pathway that their identifiers have in BiGG, VMH, KEGG or MetaCyc, so a group may be only a fragment of its pathway.

Subsystems (reactions, genes):
- Reactions with no subsystem: 101, 145
- Purine metabolism: 74, 87
- Pyrimidine metabolism: 64, 55
- Porphyrin and chlorophyll metabolism: 48, 51
- Exchange and demand reactions: 43, 0
- Fatty acid biosynthesis: 39, 19
- Transport: 35, 0
- Glycolysis / Gluconeogenesis: 31, 71
- Cysteine and methionine metabolism: 27, 31
- Arginine and proline metabolism: 27, 38
- Glycine, serine and threonine metabolism: 25, 34
- Ubiquinone and other terpenoid-quinone biosynthesis: 22, 26
- Metabolism of xenobiotics by cytochrome P450: 21, 4
- Alanine, aspartate and glutamate metabolism: 20, 30
- Pentose phosphate pathway: 19, 44
- Phenylalanine, tyrosine and tryptophan biosynthesis: 19, 28
- Valine, leucine and isoleucine biosynthesis: 17, 11
- Nicotinate and nicotinamide metabolism: 17, 22
- Fructose and mannose metabolism: 16, 65
- Glycerophospholipid metabolism: 16, 20
- Starch and sucrose metabolism: 15, 29
- Terpenoid backbone biosynthesis: 15, 20
- Folate biosynthesis: 14, 14
- Amino sugar and nucleotide sugar metabolism: 14, 20
- Valine, leucine and isoleucine degradation: 14, 11
- Pyruvate metabolism: 13, 25
- Pantothenate and CoA biosynthesis: 13, 13
- One carbon pool by folate: 13, 13
- Propanoate metabolism: 12, 26
- Lysine biosynthesis: 12, 18
- Vitamin B6 metabolism: 12, 10
- Inositol phosphate metabolism: 11, 16
- Histidine metabolism: 11, 15
- Phenylalanine metabolism: 11, 23
- Galactose metabolism: 10, 41
- Thiamine metabolism: 10, 12
- Fatty acid elongation: 9, 4
- Citrate cycle (TCA cycle): 8, 7
- Peptidoglycan biosynthesis: 8, 10
- Pentose and glucuronate interconversions: 7, 9
- Selenocompound metabolism: 7, 25
- Methane metabolism: 7, 11
- Chlorocyclohexane and chlorobenzene degradation: 7, 4
- Glycerolipid metabolism: 6, 18
- Glutathione metabolism: 6, 6
- Limonene and pinene degradation: 6, 5
- Glyoxylate and dicarboxylate metabolism: 6, 15
- Benzoate degradation: 6, 9
- Riboflavin metabolism: 6, 19
- Glucosinolate biosynthesis: 6, 1
- Aminobenzoate degradation: 5, 10
- beta-Alanine metabolism: 5, 6
- Drug metabolism - other enzymes: 5, 10
- Taurine and hypotaurine metabolism: 4, 8
- D-Alanine metabolism: 4, 7
- Nitrogen metabolism: 4, 7
- Drug metabolism - cytochrome P450: 4, 3
- Xylene degradation: 4, 3
- Tryptophan metabolism: 4, 8
- Butanoate metabolism: 4, 6
- Primary bile acid biosynthesis: 4, 1
- Sulfur metabolism: 3, 6
- D-Glutamine and D-glutamate metabolism: 3, 3
- Streptomycin biosynthesis: 3, 17
- Steroid hormone biosynthesis: 3, 2
- Butirosin and neomycin biosynthesis: 3, 5
- Biotin metabolism: 3, 3
- Styrene degradation: 3, 6
- Fatty Acid Degradation: 3, 5
- Nitrotoluene degradation: 3, 1
- Toluene degradation: 3, 2
- Monoterpenoid biosynthesis: 3, 1
- Biosynthesis of ansamycins: 2, 7
- Carbon fixation in photosynthetic organisms: 2, 9
- Lipoic acid metabolism: 2, 3
- molybdenum cofactor biosynthesis: 2, 6
- D-Arginine and D-ornithine metabolism: 2, 1
- Lysine degradation: 2, 2
- Aminoacyl-tRNA biosynthesis: 2, 3
- Lipopolysaccharide biosynthesis: 2, 2
- Caprolactam degradation: 2, 4
- Cyanoamino acid metabolism: 2, 5
- Phenylpropanoid biosynthesis: 2, 6
- Chloroalkane and chloroalkene degradation: 2, 4
- Naphthalene degradation: 2, 3
- Tyrosine metabolism: 2, 4
- Fluorobenzoate degradation: 2, 2
- Ether lipid metabolism: 2, 2
- Arachidonic acid metabolism: 2, 1
- cyanate degradation: 1, 3
- Biosynthesis of siderophore group nonribosomal peptides: 1, 1
- Sphingolipid metabolism: 1, 1
- N-Glycan biosynthesis: 1, 1
- beta-alanine biosynthesis II: 1, 2
- Biosynthesis of unsaturated fatty acids: 1, 6
- Ascorbate and aldarate metabolism: 1, 9
- Steroid degradation: 1, 1
- enterobacterial common antigen biosynthesis: 1, 2
- glycerol degradation V: 1, 12
- pyruvate fermentation to acetate and lactate I: 1, 6
- superpathway of cytosolic glycolysis (plants), pyruvate dehydrogenase and TCA cycle: 1, 2
- Glycosphingolipid biosynthesis - ganglio series: 1, 1
- Synthesis and degradation of ketone bodies: 1, 1
- Retinol metabolism: 1, 2
- Carbon fixation pathways in prokaryotes: 1, 1
- Phosphonate and phosphinate metabolism: 1, 1
- superpathway of seleno-compound metabolism: 1, 1
- trehalose degradation I (low osmolarity): 1, 3
- citrate lyase activation: 1, 1
- base-degraded thiamine salvage: 1, 1
- superpathway of (Kdo)2-lipid A biosynthesis: 1, 1
- Polyketide sugar unit biosynthesis: 1, 1
- unsaturated, even numbered fatty acid beta-oxidation: 1, 1
- Isoflavonoid biosynthesis: 1, 1
- rubber biosynthesis: 1, 0
- iron reduction and absorption: 1, 0
- L-lysine biosynthesis I: 1, 0
- poly(ribitol phosphate) wall teichoic acid biosynthesis I (B. subtilis): 1, 0
- mixed acid fermentation: 1, 0
- L-proline biosynthesis II (from arginine): 1, 0
- C4 photosynthetic carbon assimilation cycle, NAD-ME type: 1, 0

Biomass reaction Biomass Reaction: 0.4 Protein biosynthesis + 0.15 RNA transcription + 0.05 DNA replication + 0.05 Lipid + 0.2 Cell Wall polymer + 0.2 Cofactor Pool + 20 H2O + 20 ATP => Biomass + 20 ADP + 20 Phosphate